EMBL GEMs Blastococcus endophyticus DSM 45413: Galactose metabolism
Organism: Blastococcus endophyticus DSM 45413
3 reactions and 1 gene.
The model file names no subsystems; reactions are grouped by the subsystem or pathway that their identifiers have in BiGG, VMH, KEGG or MetaCyc, so a group may be only a fragment of its pathway.

- Alpha-D-Galactose 1-phosphate + H+ + UTP ⇌ Diphosphate + UDPgalactose in the cytosol. Galactose 1 phosphate uridylyltransferase (EC 2.7.7.64), encoded by WP_091943106.1.
- H2O + Tryptophanyl-beta-D-glucuronide → D-Glucuronate + H+ + L-Tryptophan in the cytosol. Beta-glucuronidase (tryptophanyl), no gene assigned.
- L-Tryptophan + UDP-D-glucuronate ⇌ UDP + Tryptophanyl-beta-D-glucuronide in the cytosol. Glucuronosyltransferase (tryptophanyl), no gene assigned.